No description (dengxiao01/model_contorl): Reactions with no subsystem (part 1 of 2)
Organism: Pseudomonas aeruginosa PAO1
314 reactions and 295 genes.

reaction | equation | compartment | EC | gene rule | PMID
mnxr106746 | urea + beta-alanine <=> 3-guanidinopropanoate + H2O | generic compartment 1 | 3.5.3.17, 3.5.3.7 | gpuA;PA0288 | -
mnxr107556 | N(omega),N(omega)-dimethyl-L-arginine + H2O <=> L-citrulline + dimethylamine | generic compartment 1 | 3.5.3.18 | PA1195 | -
mnxr109895 | methylamine + glyoxylate + H2O2 <=> sarcosine + O2 + H2O | generic compartment 1 | 1.4.3.19 | thiO;PA4548 | -
mnxr113436 | NADH + CO2 + 4-methyl-2-oxopentanoate <=> (2R,3S)-3-isopropylmalate + NAD(+) | generic compartment 1 | 1.1.1.85 | leuB;PA3118 | -
mnxr113536 | (2S)-2-isopropylmalate <=> (2R,3S)-3-isopropylmalate | generic compartment 1 | 4.2.1.33 | leuC;PA3121 or leuD;PA3120 | -
mnxr110863 | NADH + H(+) + oxaloacetate + NH4(+) <=> L-aspartate + NAD(+) + H2O | generic compartment 1 | 1.4.1.21 | nadX;PA3505 | -
mnxr110864 | L-aspartate + NADP(+) + H2O <=> H(+) + oxaloacetate + NH4(+) + NADPH | generic compartment 1 | 1.4.1.21 | nadX;PA3505 | -
mnxr168787 | (S)-malate + a quinone <=> oxaloacetate + a quinol | generic compartment 1 | 1.1.5.4 | mqo1;mqoA;PA3452 or mqo2;mqoB;PA4640 | -
mnxr165992 | a quinol + dihydroxyacetone phosphate <=> sn-glycerol 3-phosphate + a quinone | generic compartment 1 | 1.1.5.3 | glpD;PA3584 | -
mnxr165727 | sn-glycerol 3-phosphate + an acyl-CoA <=> CoA + a 1-acyl-sn-glycero-3-phosphate | generic compartment 1 | 2.3.1.15 | plsB;PA3673 | -
mnxr165656 | NADP(+) + 2 a 1,4-benzosemiquinone <=> NADPH + 2 a quinone | generic compartment 1 | 1.6.5.5 | azoR1;PA0785 or qor;PA0023 | -
mnxr166633 | orotate + a quinol <=> (S)-dihydroorotate + a quinone | generic compartment 1 | 1.3.5.2 | pyrD;PA3050 | -
mnxr168816 | NADH + a quinone <=> a quinol + NAD(+) | generic compartment 1 | 1.6.5.11, 1.6.5.2, 1.6.5.9 | wrbA or PA1024 | -
mnxr168817 | a quinol + NADP(+) <=> NADPH + a quinone | generic compartment 1 | 1.6.5.10, 1.6.5.2 | wrbA | -
mnxr169655 | L-methionyl-[protein] + a quinone + H2O <=> L-methionyl-(S)-S-oxide-[protein] + a quinol | generic compartment 1 | - | msrP;PA4692 | -
mnxr165651 | [thioredoxin]-dithiol + L-methionyl-(S)-S-oxide-[protein] <=> [thioredoxin]-disulfide + L-methionyl-[protein] + H2O | generic compartment 1 | 1.8.4.11 | msrA;PA5018 | -
mnxr166062 | [thioredoxin]-dithiol + L-methionine (S)-S-oxide <=> [thioredoxin]-disulfide + L-methionine + H2O | generic compartment 1 | 1.8.4.11, 1.8.4.13 | msrA;PA5018 | -
mnxr166164 | [thioredoxin]-dithiol + 2-oxo-3-sulfanylpropanoate <=> [thioredoxin]-disulfide + hydrogen sulfide + pyruvate | generic compartment 1 | 2.8.1.2 | sseA;PA1292 | -
mnxr166179 | [thioredoxin]-dithiol + adenosine 5'-phosphosulfate <=> [thioredoxin]-disulfide + sulfite + AMP | generic compartment 1 | 1.8.4.10 | cysH;PA1756 | -
mnxr166328 | [thioredoxin]-dithiol + L-methionyl-(R)-S-oxide-[protein] <=> [thioredoxin]-disulfide + L-methionyl-[protein] + H2O | generic compartment 1 | 1.8.4.12 | msrB;PA2827 | -
mnxr171840 | [thioredoxin]-dithiol + a hydroperoxide <=> [thioredoxin]-disulfide + a ribonucleoside + H2O | generic compartment 1 | 1.11.1.24 | tpx;PA2532 | -
mnxr165698 | a phosphate monoester + H2O <=> a ribonucleoside + phosphate | generic compartment 1 | 3.1.3.1, 3.1.3.2 | phoA;PA3296 or lapA;phoA;phoA2;pstS;PA0688 | -
mnxr166130 | a nucleoside 2',3'-cyclic phosphate + H2O <=> a ribonucleoside + a carboxylate | generic compartment 1 | 3.1.1.1 | estA;papA;PA5112 or tesA;PA2856 | -
mnxr165696 | an acyl phosphate + H2O <=> a carboxylate + phosphate | generic compartment 1 | 3.6.1.7 | acyP;PA0954 | -
mnxr165985 | L-homoserine lactone + a carboxylate <=> an N-acyl-L-homoserine lactone + H2O | generic compartment 1 | 3.5.1.97 | pvdQ;qsc112;PA2385 or quiP;PA1032 | -
mnxr165388 | a fatty acyl-[ACP] + (S)-S-adenosyl-L-methionine <=> holo-[ACP] + S-methyl-5'-thioadenosine + an N-acyl-L-homoserine lactone | generic compartment 1 | 2.3.1.184 | lasI;PA1432 or rhlI;vsmI;PA3476 | -
mnxr165636 | (3R)-hydroxytetradecanoyl-[ACP] + UDP-N-acetyl-alpha-D-glucosamine <=> holo-[ACP] + UDP-3-O-[(3R)-3-hydroxytetradecanoyl]-N-acetyl-alpha-D-glucosamine | generic compartment 1 | 2.3.1.129 | lpxA;PA3644 | -
mnxr165895 | octanoyl-[ACP] + L-lysyl-[protein] <=> holo-[ACP] + N(6)-octanoyl-L-lysyl-[protein] | generic compartment 1 | 2.3.1.181 | lipB;PA3997 | -
mnxr166104 | holo-[ACP] + a lyso-ornithine lipid <=> a (3R)-hydroxyacyl-[ACP] + L-ornithine | generic compartment 1 | 2.3.2.30 | olsB;PA4350 | -
mnxr165582 | a (2E)-enoyl-[ACP] + H2O <=> a (3R)-hydroxyacyl-[ACP] | generic compartment 1 | 4.2.1.59 | fabA;PA1610 or fabZ;PA3645 | -
mnxr165875 | a 3-oxoacyl-[ACP] + NADPH <=> a (3R)-hydroxyacyl-[ACP] + NADP(+) | generic compartment 1 | 1.1.1.100 | fabG;PA2967 or rhlG;PA3387 | -
mnxr170150 | holo-[ACP] + a UDP-2-N,3-O-bis[(3R)-3-hydroxyacyl]-alpha-D-glucosamine <=> a (3R)-hydroxyacyl-[ACP] + a UDP-3-O-[(3R)-3-hydroxyacyl]-alpha-D-glucosamine | generic compartment 1 | - | lpxD;PA3646 | -
mnxr114335 | 5-guanidino-2-oxopentanoate + H(+) + NH4(+) + NADPH <=> NADP(+) + L-arginine + H2O | generic compartment 1 | 1.4.1.25 | dauB;PA3862 | -
mnxr165528 | tRNA(Glu) + (S)-4-amino-5-oxopentanoate + NADP(+) <=> L-Glutamyl-tRNA(Glu) + NADPH | generic compartment 1 | 1.2.1.70 | hemA;PA4666 | -
mnxr166281 | tRNA(Glu) + ATP + L-glutamate <=> diphosphate + AMP + L-Glutamyl-tRNA(Glu) | generic compartment 1 | 6.1.1.17 | gltX;PA3134 | -
mnxr165967 | [protein]-disulfide + NADPH <=> [protein]-dithiol + NADP(+) | generic compartment 1 | 1.8.1.8 | dsbD1;dipZ;PA4845 or dsbD2;PA2478 | -
mnxr165966 | [protein]-disulfide + NADH <=> [protein]-dithiol + NAD(+) | generic compartment 1 | 1.8.1.8 | dsbD1;dipZ;PA4845 or dsbD2;PA2478 | -
mnxr114291 | NADH + CO2 + aminoacetaldehyde <=> L-serine + NAD(+) | generic compartment 1 | 1.1.1.387 | PA0743 | -
mnxr165522 | tRNA(Ser) + ATP + L-serine <=> L-seryl-tRNA(Ser) + diphosphate + AMP | generic compartment 1 | 6.1.1.11 | serS;PA2612 | -
mnxr168189 | tRNA(Sec) + ATP + L-serine <=> L-seryl-tRNA(Sec) + diphosphate + AMP | generic compartment 1 | 6.1.1.11 | serS;PA2612 | -
mnxr166232 | L-seryl-tRNA(Sec) + selenophosphate <=> L-Selenocysteinyl-tRNA(Sec) + phosphate | generic compartment 1 | 2.9.1.1 | selA;PA4808 | -
mnxr114334 | 5-guanidino-2-oxopentanoate + NADH + H(+) + NH4(+) <=> L-arginine + NAD(+) + H2O | generic compartment 1 | 1.4.1.25 | dauB;PA3862 | -
mnxr166084 | tRNA(Arg) + ATP + L-arginine <=> diphosphate + AMP + L-Arginyl-tRNA(Arg) | generic compartment 1 | 6.1.1.19 | argS;PA5051 | -
mnxr145204 | NADH + H(+) + 2-methyl-3-oxopropanoate <=> 3-hydroxy-2-methylpropanoate + NAD(+) | generic compartment 1 | 1.1.1.31 | mmsB;PA3569 | -
mnxr165397 | a (2E)-enoyl-[ACP] + NADH <=> a 2,3-saturated acyl-[ACP] + NAD(+) | generic compartment 1 | 1.3.1.9 | fabI;PA1806 or fabV;PA2950 | -
mnxr165491 | diphthamide-[translation elongation factor 2] + NAD(+) <=> N-(ADP-D-ribosyl)diphthamide-[translation elongation factor 2] + nicotinamide | generic compartment 1 | 2.4.2.36 | eta;PA1148 | -
mnxr166002 | L-arginyl-[protein] + NAD(+) <=> N(omega)-(ADP-D-ribosyl)-L-arginyl-[protein] + nicotinamide | generic compartment 1 | 2.4.2.31 | exoS;PA3841 or exoT;PA0044 | -
mnxr168371 | N(6)-acetyl-L-lysyl-[protein] + NAD(+) + H2O <=> L-lysyl-[protein] + nicotinamide + 2''-O-acetyl-ADP-D-ribose | generic compartment 1 | 2.3.1.286 | cobB1;PA1125 or cobB2;PA1197 | -
mnxr169075 | N(6)-succinyl-L-lysyl-[protein] + NAD(+) + H2O <=> L-lysyl-[protein] + 2''-O-succinyl-ADP-D-ribose + nicotinamide | generic compartment 1 | - | cobB1;PA1125 | -
mnxr169380 | N(6)-(1-hydroxy-2-oxopropyl)-L-lysyl-[protein] + H2O <=> L-lysyl-[protein] + lactate | generic compartment 1 | 3.5.1.124 | hchA;PA1135 | -
mnxr170231 | N(6),N(6),N(6)-trimethyl-L-lysyl-[protein] + 3 S-adenosyl-L-homocysteine <=> L-lysyl-[protein] + 3 (S)-S-adenosyl-L-methionine | generic compartment 1 | - | prmA;PA4850 | -
mnxr170370 | L-glutaminyl-[protein] + L-lysyl-[protein] <=> [protein]-L-lysyl-N(6)-5-L-glutamyl-[protein] + NH4(+) | generic compartment 1 | 2.3.2.13 | tgpA;PA2873 | -
mnxr113276 | urate + NH4(+) <=> H(+) + 8-oxoguanine + H2O | generic compartment 1 | 3.5.4.32 | PA0142 | -
mnxr165504 | NH4(+) + a monocarboxylate <=> a monocarboxylic acid amide + H2O | generic compartment 1 | 3.5.1.4 | amiE;PA3366 | -
mnxr165805 | L-glutaminyl-[protein] + H2O <=> L-glutamyl-[protein] + NH4(+) | generic compartment 1 | 3.5.1.44 | cheB1;PA1459 or cheB2;PA0173 or cheB3;PA3703 | -
mnxr166262 | L-glutamyl-[protein] + methanol <=> [protein]-L-glutamate 5-O-methyl ester + H2O | generic compartment 1 | 3.1.1.61 | cheB1;PA1459 or cheB2;PA0173 or cheB3;PA3703 | -
mnxr166353 | L-glutamyl-[protein] + (S)-S-adenosyl-L-methionine <=> [protein]-L-glutamate 5-O-methyl ester + S-adenosyl-L-homocysteine | generic compartment 1 | 2.1.1.80 | cheR1;PA3348 or cheR2;PA0175 | -
mnxr152853 | (S)-S-adenosyl-L-methionine + trans-aconitate <=> S-adenosyl-L-homocysteine + (E)-3-(methoxycarbonyl)pent-2-enedioate | generic compartment 1 | 2.1.1.144 | tam;PA2564 | -
mnxr165549 | [protein]-L-beta-isoaspartate alpha-methyl ester + S-adenosyl-L-homocysteine <=> [protein]-L-beta-isoaspartate + (S)-S-adenosyl-L-methionine | generic compartment 1 | 2.1.1.77 | pcm;PA3624 | -
mnxr165809 | adenosine(1618) in 23S rRNA + (S)-S-adenosyl-L-methionine <=> N(6)-methyladenosine(1618) in 23S rRNA + S-adenosyl-L-homocysteine | generic compartment 1 | 2.1.1.181 | rlmF;PA3840 | -
mnxr165880 | 2 (S)-S-adenosyl-L-methionine + precorrin-6B <=> 2 S-adenosyl-L-homocysteine + CO2 + 3 H(+) + precorrin-8X | generic compartment 1 | 2.1.1.132 | cobL;PA2907 | -
mnxr166029 | 5-methylaminomethyl-2-thiouridine(34) in tRNA + S-adenosyl-L-homocysteine <=> 5-aminomethyl-2-thiouridine(34) in tRNA + (S)-S-adenosyl-L-methionine | generic compartment 1 | 2.1.1.61 | mnmC;PA3456 | -
mnxr165815 | 2 oxidized [2Fe-2S]-[ferredoxin] + [[Fe-S] cluster scaffold protein carrying a second [4Fe-4S](2+) cluster] + N(6)-octanoyl-L-lysyl-[protein] + 2 (S)-S-adenosyl-L-methionine <=> 2 reduced [2Fe-2S]-[ferredoxin] + (R)-N(6)-dihydrolipoyl-L-lysyl-[protein] + [[Fe-S] cluster scaffold protein] + 2 5'-deoxyadenosine + 2 hydrogen sulfide + 4 Fe(3+) + 2 L-methionine | generic compartment 1 | 2.8.1.8 | lipA;PA3996 | -
mnxr166186 | (4R,5S)-dethiobiotin + 2 reduced [2Fe-2S]-[ferredoxin] + [sulfur carrier]-SH + 2 (S)-S-adenosyl-L-methionine <=> 2 oxidized [2Fe-2S]-[ferredoxin] + [sulfur carrier]-H + 2 5'-deoxyadenosine + biotin + 2 L-methionine | generic compartment 1 | 2.8.1.6 | bioB;PA0500 | -
mnxr166331 | 2 oxidized [2Fe-2S]-[ferredoxin] + [ThiI sulfur-carrier protein]-L-cysteine + a 4-thiouridine in tRNA + diphosphate + AMP <=> 2 reduced [2Fe-2S]-[ferredoxin] + [ThiI sulfur-carrier protein]-S-sulfanyl-L-cysteine + a uridine in tRNA + ATP | generic compartment 1 | 2.8.1.4 | thiI;PA5118 | -
mnxr166356 | 2 oxidized [2Fe-2S]-[ferredoxin] + isopentenyl diphosphate + H2O <=> 2 reduced [2Fe-2S]-[ferredoxin] + (2E)-4-hydroxy-3-methylbut-2-enyl diphosphate | generic compartment 1 | 1.17.7.4 | ispH;lytB;PA4557 | -
mnxr166373 | 2 oxidized [2Fe-2S]-[ferredoxin] + dimethylallyl diphosphate + H2O <=> 2 reduced [2Fe-2S]-[ferredoxin] + (2E)-4-hydroxy-3-methylbut-2-enyl diphosphate | generic compartment 1 | 1.17.7.4 | ispH;lytB;PA4557 | -
mnxr168241 | 2 oxidized [2Fe-2S]-[ferredoxin] + 2-methyladenosine(2503) in 23S rRNA + S-adenosyl-L-homocysteine + 5'-deoxyadenosine + L-methionine <=> 2 reduced [2Fe-2S]-[ferredoxin] + adenosine(2503) in 23S rRNA + 2 (S)-S-adenosyl-L-methionine | generic compartment 1 | 2.1.1.192 | rlmN;PA3806 | -
mnxr168323 | 2 oxidized [2Fe-2S]-[ferredoxin] + 2-methyladenosine(37) in tRNA + S-adenosyl-L-homocysteine + 5'-deoxyadenosine + L-methionine <=> 2 reduced [2Fe-2S]-[ferredoxin] + adenosine(37) in tRNA + 2 (S)-S-adenosyl-L-methionine | generic compartment 1 | 2.1.1.192 | rlmN;PA3806 | -
mnxr166489 | adenosine(37) in tRNA + dimethylallyl diphosphate <=> N(6)-dimethylallyladenosine(37) in tRNA + diphosphate | generic compartment 1 | 2.5.1.75 | miaA;PA4945 | -
mnxr167258 | N(6)-dimethylallyladenosine(37) in tRNA + [sulfur carrier]-SH + 2 (S)-S-adenosyl-L-methionine + AH2 <=> 2-methylsulfanyl-N(6)-dimethylallyladenosine(37) in tRNA + [sulfur carrier]-H + S-adenosyl-L-homocysteine + 5'-deoxyadenosine + A + L-methionine | generic compartment 1 | 2.8.4.3 | miaB;PA3980 | -
mnxr167263 | 3-methylsulfanyl-L-aspartate(89)-[ribosomal protein uS12]-hydrogen + [sulfur carrier]-H + S-adenosyl-L-homocysteine + 5'-deoxyadenosine + A + L-methionine <=> L-aspartate(89)-[ribosomal protein uS12]-hydrogen + [sulfur carrier]-SH + 2 (S)-S-adenosyl-L-methionine + AH2 | generic compartment 1 | 2.8.4.4 | rimO;PA0916 | -
mnxr168426 | [sulfur carrier]-SH + L-alanine <=> [sulfur carrier]-H + L-cysteine | generic compartment 1 | 2.8.1.7 | csd;PA3667 or iscS;PA3814 | -
mnxr165903 | tRNA(Cys) + ATP + L-cysteine <=> diphosphate + AMP + L-Cysteinyl-tRNA(Cys) | generic compartment 1 | 6.1.1.16 | cysS;PA1795 | -
mnxr166032 | adenosine(1518)/adenosine(1519) in 16S rRNA + 4 (S)-S-adenosyl-L-methionine <=> N(6)-dimethyladenosine(1518)/N(6)-dimethyladenosine(1519) in 16S rRNA + 4 S-adenosyl-L-homocysteine | generic compartment 1 | 2.1.1.182 | rsmA;ksgA;PA0592 | -
mnxr166326 | guanosine(2251) in 23S rRNA + (S)-S-adenosyl-L-methionine <=> 2'-O-methylguanosine(2251) in 23S rRNA + S-adenosyl-L-homocysteine | generic compartment 1 | 2.1.1.185 | rlmB;PA4936 | -
mnxr166539 | a 2-methoxy-6-all-trans-polyprenyl-1,4-benzoquinol + (S)-S-adenosyl-L-methionine <=> a 6-methoxy-3-methyl-2-all-trans-polyprenyl-1,4-benzoquinol + S-adenosyl-L-homocysteine | generic compartment 1 | 2.1.1.201 | ubiE;PA5063 | -
mnxr169580 | a 6-methoxy-3-methyl-2-all-trans-polyprenyl-1,4-benzoquinol + AH2 + O2 <=> a 3-demethylubiquinol + A + H2O | generic compartment 1 | 1.14.99.60 | coq7;PA0655 | -
mnxr168505 | a 3-demethylubiquinol + (S)-S-adenosyl-L-methionine <=> a ubiquinol + S-adenosyl-L-homocysteine | generic compartment 1 | 2.1.1.64 | ubiG;PA3171 | -
mnxr166320 | a ubiquinone + reduced [electron-transfer flavoprotein] <=> a ubiquinol + oxidized [electron-transfer flavoprotein] | generic compartment 1 | 1.5.5.1 | PA2953 | -
mnxr165470 | oxidized [electron-transfer flavoprotein] + 2 triphosphate + 2 adenosylcob(III)yrinate a,c-diamide <=> reduced [electron-transfer flavoprotein] + 2 ATP + 2 cob(II)yrinate a,c diamide | generic compartment 1 | 2.5.1.17 | cobO;PA1272 | -
mnxr166557 | oxidized [electron-transfer flavoprotein] + 2 adenosylcob(III)alamin + 2 triphosphate <=> reduced [electron-transfer flavoprotein] + 2 cob(II)alamin + 2 ATP | generic compartment 1 | 2.5.1.17 | cobO;PA1272 | -
mnxr165728 | 5 H(+) + ADP + cob(II)yrinate a,c diamide + phosphate <=> ATP + hydrogenobyrinate a,c-diamide + Co(2+) + H2O | generic compartment 1 | 6.6.1.2 | cobN;PA2944 | -
mnxr165538 | 2 H(+) + 2 ADP + hydrogenobyrinate a,c-diamide + 2 L-glutamate + 2 phosphate <=> 2 L-glutamine + 2 ATP + hydrogenobyrinate + 2 H2O | generic compartment 1 | 6.3.5.9 | cobB;PA1273 | -
mnxr165672 | L-aspartyl-tRNA(Asn) + L-glutamine + ATP + H2O <=> ADP + L-glutamate + L-Asparaginyl-tRNA(Asn) + phosphate | generic compartment 1 | 6.3.5.6 | gatB;PA4484 or gatC;PA4482 | -
mnxr165884 | L-glutamyl-tRNA(Gln) + L-glutamine + ATP + H2O <=> ADP + L-glutamate + L-Glutaminyl-tRNA(Gln) + phosphate | generic compartment 1 | 6.3.5.7 | gatA;PA4483 or gatB;PA4484 or gatC;PA4482 | -
mnxr165885 | an aromatic L-alpha-amino acid + 2-oxoglutarate <=> an aromatic oxo-acid + L-glutamate | generic compartment 1 | 2.6.1.57 | phhC;PA0870 | -
mnxr166071 | tRNA(Gln) + L-glutamine + ATP <=> diphosphate + AMP + L-Glutaminyl-tRNA(Gln) | generic compartment 1 | 6.1.1.18 | glnS;PA1794 | -
mnxr166213 | 3 H(+) + precorrin-8X <=> hydrogenobyrinate | generic compartment 1 | 5.4.99.61 | cobH;PA2905 | -
mnxr166710 | a 3-(all-trans-polyprenyl)benzene-1,2-diol + (S)-S-adenosyl-L-methionine <=> a 2-methoxy-6-(all-trans-polyprenyl)phenol + S-adenosyl-L-homocysteine | generic compartment 1 | 2.1.1.222 | ubiG;PA3171 | -
mnxr167225 | guanosine(37) in tRNA + (S)-S-adenosyl-L-methionine <=> N(1)-methylguanosine(37) in tRNA + S-adenosyl-L-homocysteine | generic compartment 1 | 2.1.1.228 | trmD;PA3743 | -
mnxr168197 | a menaquinol + S-adenosyl-L-homocysteine <=> a 2-demethylmenaquinol + (S)-S-adenosyl-L-methionine | generic compartment 1 | 2.1.1.163 | ubiE;PA5063 | -
mnxr166753 | 7-aminomethyl-7-carbaguanosine(34) in tRNA + (S)-S-adenosyl-L-methionine <=> epoxyqueuosine(34) in tRNA + adenine + L-methionine | generic compartment 1 | 2.4.99.17 | queA;PA3824 | -
mnxr166754 | queuosine(34) in tRNA + A + H2O <=> epoxyqueuosine(34) in tRNA + AH2 | generic compartment 1 | 1.17.99.6 | queG;PA4950 | -
mnxr165931 | AH2 + NH4(+) + a 2-oxocarboxylate <=> A + a D-alpha-amino acid + H2O | generic compartment 1 | - | dadA1;dadA;PA5304 or dadA2;PA5084 or dauA;PA3863 | -
mnxr168324 | S-sulfanyl-L-cysteinyl-[cysteine desulfurase] + [sulfur-carrier protein ThiS]-C-terminal Gly-Gly-AMP + AH2 <=> L-cysteinyl-[cysteine desulfurase] + [sulfur-carrier protein ThiS]-C-terminal Gly-NH-CH2-C(O)SH + A + AMP | generic compartment 1 | - | thiI;PA5118 | -
mnxr166478 | [sulfur-carrier protein ThiS]-C-terminal Gly-NH-CH2-C(O)SH + 2-iminoacetate + 1-deoxy-D-xylulose 5-phosphate <=> [sulfur-carrier protein ThiS]-C-terminal Gly-Gly + 2-[(2R,5Z)-2-carboxy-4-methylthiazol-5(2H)-ylidene]ethyl phosphate + 2 H2O | generic compartment 1 | 2.8.1.10 | thiG;PA0381 | -
mnxr168361 | 5-guanidino-2-oxopentanoate + AH2 + NH4(+) <=> D-arginine + A + H2O | generic compartment 1 | 1.4.99.6 | dauA;PA3863 | -
mnxr168744 | AH2 + pyruvate <=> A + (S)-lactate | generic compartment 1 | - | lldD;PA4771 | -
mnxr168982 | L-cysteinyl-[protein] + 2-thiouridine(34) in tRNA + diphosphate + A + AMP <=> S-sulfanyl-L-cysteinyl-[protein] + uridine(34) in tRNA + AH2 + ATP | generic compartment 1 | 2.8.1.13 | mnmA;trmU;PA2626 | -
mnxr169382 | (8S)-3',8-cyclo-7,8-dihydroguanosine 5'-triphosphate + 5'-deoxyadenosine + A + L-methionine <=> (S)-S-adenosyl-L-methionine + GTP + AH2 | generic compartment 1 | 4.1.99.22 | moaA1;moaA;PA3870 or moaA2;PA1505 | -
mnxr168206 | N(7)-methylguanosine(46) in tRNA + S-adenosyl-L-homocysteine <=> guanosine(46) in tRNA + (S)-S-adenosyl-L-methionine | generic compartment 1 | 2.1.1.33 | trmB;PA0382 | -
mnxr168207 | 5-methyluridine(54) in tRNA + S-adenosyl-L-homocysteine <=> uridine(54) in tRNA + (S)-S-adenosyl-L-methionine | generic compartment 1 | 2.1.1.35 | trmA;PA4720 | -
mnxr168209 | uridine(2552) in 23S rRNA + (S)-S-adenosyl-L-methionine <=> 2'-O-methyluridine(2552) in 23S rRNA + S-adenosyl-L-homocysteine | generic compartment 1 | 2.1.1.166 | rlmE;ftsJ;rrmJ;PA4752 | -
mnxr168212 | guanosine(527) in 16S rRNA + (S)-S-adenosyl-L-methionine <=> N(7)-methylguanosine(527) in 16S rRNA + S-adenosyl-L-homocysteine | generic compartment 1 | 2.1.1.170 | rsmG;PA5564 | -
mnxr168213 | guanosine(1207) in 16S rRNA + (S)-S-adenosyl-L-methionine <=> N(2)-methylguanosine(1207) in 16S rRNA + S-adenosyl-L-homocysteine | generic compartment 1 | 2.1.1.172 | rsmC;PA4627 | -
mnxr168214 | guanosine(2445) in 23S rRNA + (S)-S-adenosyl-L-methionine <=> N(2)-methylguanosine(2445) in 23S rRNA + S-adenosyl-L-homocysteine | generic compartment 1 | 2.1.1.173 | rlmL;PA3048 | -
mnxr168215 | guanosine(1835) in 23S rRNA + (S)-S-adenosyl-L-methionine <=> N(2)-methylguanosine(1835) in 23S rRNA + S-adenosyl-L-homocysteine | generic compartment 1 | 2.1.1.174 | rlmG;PA4617 | -
mnxr168216 | 5-methylcytidine(967) in 16S rRNA + S-adenosyl-L-homocysteine <=> cytidine(967) in 16S rRNA + (S)-S-adenosyl-L-methionine | generic compartment 1 | 2.1.1.176 | rsmB;rrmB;PA0017 | -
mnxr168217 | pseudouridine(1915) in 23S rRNA + (S)-S-adenosyl-L-methionine <=> N(3)-methylpseudouridine(1915) in 23S rRNA + S-adenosyl-L-homocysteine | generic compartment 1 | 2.1.1.177 | rlmH;PA4004 | -
mnxr168225 | cytidine(2498) in 23S rRNA + (S)-S-adenosyl-L-methionine <=> 2'-O-methylcytidine(2498) in 23S rRNA + S-adenosyl-L-homocysteine | generic compartment 1 | 2.1.1.186 | rlmM;PA1563 | -
mnxr168236 | L-glutaminyl-[peptide chain release factor] + (S)-S-adenosyl-L-methionine <=> N(5)-methyl-L-glutaminyl-[peptide chain release factor] + S-adenosyl-L-homocysteine | generic compartment 1 | 2.1.1.297 | prmC;hemK;PA4664 | -
mnxr168239 | 5-methyluridine(1939) in 23S rRNA + S-adenosyl-L-homocysteine <=> uridine(1939) in 23S rRNA + (S)-S-adenosyl-L-methionine | generic compartment 1 | 2.1.1.190 | rlmD;rumA;PA0933 | -
mnxr168243 | 2'-O-methylcytidine(1402) in 16S rRNA + S-adenosyl-L-homocysteine <=> cytidine(1402) in 16S rRNA + (S)-S-adenosyl-L-methionine | generic compartment 1 | 2.1.1.198 | rsmI;PA4422 | -
mnxr168244 | cytidine(1402) in 16S rRNA + (S)-S-adenosyl-L-methionine <=> N(4)-methylcytidine(1402) in 16S rRNA + S-adenosyl-L-homocysteine | generic compartment 1 | 2.1.1.199 | rsmH;mraW;PA4420 | -
mnxr168297 | guanosine(1516) in 16S rRNA + (S)-S-adenosyl-L-methionine <=> N(2)-methylguanosine(1516) in 16S rRNA + S-adenosyl-L-homocysteine | generic compartment 1 | 2.1.1.242 | rsmJ;PA3680 | -
mnxr168368 | uridine(341) in tmRNA + (S)-S-adenosyl-L-methionine <=> 5-methyluridine(341) in tmRNA + S-adenosyl-L-homocysteine | generic compartment 1 | - | trmA;PA4720 | -
mnxr168398 | N(2)-methylguanosine(2069) in 23S rRNA + S-adenosyl-L-homocysteine <=> guanosine(2069) in 23S rRNA + (S)-S-adenosyl-L-methionine | generic compartment 1 | 2.1.1.264 | rlmL;PA3048 | -
mnxr168597 | L-glutaminyl-[ribosomal protein uL3] + (S)-S-adenosyl-L-methionine <=> N(5)-methyl-L-glutaminyl-[ribosomal protein uL3] + S-adenosyl-L-homocysteine | generic compartment 1 | 2.1.1.298 | prmB;PA1678 | -
mnxr169937 | 5-hydroxyuridine(34) in tRNA + carboxy-S-adenosyl-L-methionine <=> 5-carboxymethoxyuridine(34) in tRNA + S-adenosyl-L-homocysteine | generic compartment 1 | - | cmoB;PA0774 | -
mnxr170799 | [PQQ precursor protein] + (S)-S-adenosyl-L-methionine <=> E-Y cross-linked-[PQQ precursor protein] + 5'-deoxyadenosine + L-methionine | generic compartment 1 | 1.21.98.4 | pqqE;PA1989 | -
mnxr165600 | tRNA(Met) + ATP + L-methionine <=> diphosphate + AMP + L-Methionyl-tRNA (Met) | generic compartment 1 | 6.1.1.10 | metG;PA3482 | -
mnxr171374 | (2S)-2-amino-4-{[(1S)-1-carboxy-2-(1H-imidazol-4-yl)ethyl]amino}butanoate + S-methyl-5'-thioadenosine + H(+) <=> (S)-S-adenosyl-L-methionine + L-histidine | generic compartment 1 | - | cntL;zrmB;PA4836 | -
mnxr165870 | tRNA(His) + L-histidine + ATP <=> diphosphate + AMP + L-Histidyl-tRNA(His) | generic compartment 1 | 6.1.1.21 | hisS;PA3802 | -
mnxr169828 | 3 AH2 + heme b + 3 O2 <=> 3 A + biliverdin delta + CO + Fe(2+) + 3 H2O | generic compartment 1 | 1.14.99.58 | pigA;PA0672 | -
mnxr169829 | 3 AH2 + heme b + 3 O2 <=> 3 A + biliverdin beta + CO + Fe(2+) + 3 H2O | generic compartment 1 | 1.14.99.58 | pigA;PA0672 | -
mnxr170738 | dihydro-heme d1 + A <=> AH2 + heme d1 | generic compartment 1 | - | nirN;PA0509 | -
mnxr189396 | 2 AH2 + CO2 + hydrogen cyanide <=> glycine + 2 A | generic compartment 1 | 1.4.99.5 | hcnA;PA2193 or hcnB;PA2194 or hcnC;PA2195 | -
mnxr165773 | tRNA(Gly) + glycine + ATP <=> diphosphate + AMP + Glycyl-tRNA(Gly) | generic compartment 1 | 6.1.1.14 | glyQ;PA0009 or glyS;PA0008 | -
mnxr166338 | N(6)-lipoyl-L-lysyl-[glycine-cleavage complex H protein] + glycine <=> (R)-N(6)-(S(8)-aminomethyldihydrolipoyl)-L-lysyl-[glycine-cleavage complex H protein] + CO2 | generic compartment 1 | 1.4.4.2 | gcvP1;PA2445 or gcvP2;PA5213 | -
mnxr170128 | glycyl-tRNA(Ala) + H2O <=> tRNA(Ala) + glycine | generic compartment 1 | 3.1.1.96 | dtd;PA5079 | -
mnxr165537 | tRNA(Ala) + L-alanine + ATP <=> diphosphate + AMP + L-Alanyl-tRNA(Ala) | generic compartment 1 | 6.1.1.7 | alaS;PA0903 | -
mnxr189408 | AH2 + betaine aldehyde <=> A + choline | generic compartment 1 | 1.1.99.1 | betA;PA5372 | -
mnxr189448 | AH2 + hydroxylamine <=> A + NH4(+) + H2O | generic compartment 1 | 1.7.99.1 | nirS;PA0519 | -
mnxr165842 | (R)-N(6)-dihydrolipoyl-L-lysyl-[protein] + (6R)-5,10-methylene-5,6,7,8-tetrahydrofolate + NH4(+) <=> (R)-N(6)-(S(8)-aminomethyldihydrolipoyl)-L-lysyl-[protein] + (6S)-5,6,7,8-tetrahydrofolate | generic compartment 1 | 2.1.2.10 | gcvT;PA5215 | -
mnxr166347 | N-formyl-L-methionyl-tRNA(fMet) + (6S)-5,6,7,8-tetrahydrofolate <=> L-methionyl-tRNA(fMet) + (6S)-10-formyltetrahydrofolate | generic compartment 1 | 2.1.2.9 | fmt;PA0018 | -
mnxr165676 | CMP + a 1,2-diacyl-sn-glycero-3-phosphocholine <=> a CDP-1,2-diacyl-sn-glycerol + choline | generic compartment 1 | 2.7.8.24 | pcs;PA3857 | -
mnxr165788 | CTP + a 1,2-diacyl-sn-glycero-3-phosphate <=> a CDP-1,2-diacyl-sn-glycerol + diphosphate | generic compartment 1 | 2.7.7.41 | cdsA;cds;PA3651 | -
mnxr165638 | tRNA + a D-alpha-amino acid <=> a D-aminoacyl-tRNA + H2O | generic compartment 1 | 3.1.1.96 | dtd;PA5079 | -
mnxr167256 | adenosine(37) in tRNA + L-threonylcarbamoyladenylate <=> N(6)-L-threonylcarbamoyladenosine(37) in tRNA + AMP | generic compartment 1 | 2.3.1.234 | tsaD;gcp;PA0580 | -
mnxr168366 | reduced + 2-C-methyl-D-erythritol 2,4-cyclic diphosphate <=> oxidized + (2E)-4-hydroxy-3-methylbut-2-enyl diphosphate + H2O | generic compartment 1 | 1.17.7.3 | ispG;PA3803 | -
mnxr166286 | a uridine in tRNA + NADPH <=> a 5,6-dihydrouridine in tRNA + NADP(+) | generic compartment 1 | - | dusB;PA4852 | -
mnxr170285 | a uridine in tRNA + NADH <=> a 5,6-dihydrouridine in tRNA + NAD(+) | generic compartment 1 | - | dusB;PA4852 | -
mnxr165699 | (R)-N(6)-lipoyl-L-lysyl-[protein] + NADH <=> (R)-N(6)-dihydrolipoyl-L-lysyl-[protein] + NAD(+) | generic compartment 1 | 1.8.1.4 | lpdV;PA2250 or lpdG;PA1587 or lpd3;PA4829 | -
mnxr165845 | (R)-N(6)-dihydrolipoyl-L-lysyl-[protein] + acetyl-CoA <=> (R)-N(6)-(S(8)-acetyldihydrolipoyl)-L-lysyl-[protein] + CoA | generic compartment 1 | 2.3.1.12 | aceF;aceB;PA5016 | -
mnxr165982 | (R)-N(6)-dihydrolipoyl-L-lysyl-[protein] + 2-methylpropanoyl-CoA <=> (R)-N(6)-(S(8)-2-methylpropanoyldihydrolipoyl)-L-lysyl-[protein] + CoA | generic compartment 1 | 2.3.1.168 | bkdB;PA2249 | -
mnxr165933 | NADH + a (2E)-enoyl-CoA <=> a 2,3-saturated acyl-CoA + NAD(+) | generic compartment 1 | 1.3.1.44 | fabV;PA2950 | -
mnxr165955 | 2 reduced + NAD(+) <=> 2 oxidized + NADH | generic compartment 1 | 1.18.1.1, 1.18.1.4 | alkT;PA5349 | -
mnxr166018 | 2 reduced + octane + O2 <=> 2 oxidized + octan-1-ol + H2O | generic compartment 1 | 1.14.15.3 | alkB1;PA2574 or alkB2;PA1525 | -
mnxr166208 | NADH + a 3-oxoacyl-CoA <=> a (3S)-3-hydroxyacyl-CoA + NAD(+) | generic compartment 1 | 1.1.1.35 | fadB;PA3014 | -